blankName (saracardoso/Metabolic_Models): Arginine and proline metabolism
Organism: Homo sapiens
65 reactions and 53 genes.

1. MAR03809, EC 2.1.3.3
   citrulline + H+ + Pi -> carbamoyl-phosphate + ornithine  (mitochondria)
   Genes: OTC
   Evidence: PMID 12788037, 893420 Closed in the default model.

2. MAR03807, EC 2.6.1.13
   AKG + ornithine <-> glutamate + L-glutamate 5-semialdehyde  (mitochondria)
   Genes: OAT
   Evidence: PMID 11465067, 3816496, 6819292

3. MAR03806, EC 1.5.1.12
   glutamate + 2 H+ + NADH -> H2O + L-glutamate 5-semialdehyde + NAD+  (mitochondria)
   Genes: ALDH4A1
   Evidence: PMID 1286669, 2211729 Closed in the default model.

4. MAR03895, EC 2.7.2.11
   ATP + glutamate -> ADP + glutamyl-5-phosphate  (mitochondria)
   Genes: ALDH18A1
   Evidence: PMID 10736367, 8761662

5. MAR03897, EC 1.2.1.41
   glutamyl-5-phosphate + H+ + NADPH -> L-glutamate 5-semialdehyde + NADP+ + Pi  (mitochondria)
   Genes: ALDH18A1
   Evidence: PMID 10736367, 8761662

6. MAR08416
   acetyl-CoA + glutamate -> CoA + H+ + N-acetyl-L-glutamate  (mitochondria)
   Genes: NAGS Closed in the default model.

7. MAR03816, EC 3.5.3.1
   arginine + H2O -> ornithine + urea  (cytosol)
   Genes: ARG2 or ARG1
   Evidence: PMID 12055339, 3583682, 743206, 9144563 Closed in the default model.

8. MAR04212, EC 4.1.1.17
   H+ + ornithine -> CO2 + putrescine  (cytosol)
   Genes: ODC1
   Evidence: PMID 10623504, 15670771, 6853503, 8608396

9. MAR04075, EC 2.5.1.16
   putrescine + S-adenosylmethioninamine -> 5-methylthioadenosine + H+ + spermidine  (cytosol)
   Genes: SRM
   Evidence: PMID 2730590, 3109311

10. MAR05384, EC 2.4.2.28
   5-methylthioadenosine + Pi -> adenine + methylthioribose-1p  (cytosol)
   Genes: MTAP
   Evidence: PMID 1903946, 415762, 5378381, 7732755

11. MAR04077, EC 2.5.1.16, 2.5.1.22
   S-adenosylmethioninamine + spermidine -> 5-methylthioadenosine + H+ + spermine  (cytosol)
   Genes: SMS or SRM
   Evidence: PMID 2730590, 3109311

12. MAR06938, EC 2.3.1.57
   CoA + H+ + N1-acetylspermidine <-> acetyl-CoA + spermidine  (cytosol)
   Genes: SAT1 or SAT2
   Evidence: PMID 10978316

13. MAR06940
   CoA + H+ + N8-acetylspermidine <-> acetyl-CoA + spermidine  (cytosol)

14. MAR08603, EC 2.3.1.57
   acetyl-CoA + putrescine -> CoA + H+ + N-acetylputrescine  (cytosol)
   Genes: SAT1 or SAT2

15. MAR08604, EC 1.4.3.4
   H2O + N-acetylputrescine + O2 -> H+ + H2O2 + N4-acetylaminobutanal + NH3  (cytosol)
   Genes: AOC1 or MAOB or AOC3 or AOC2 or MAOA

16. MAR08605, EC 1.2.1.3
   H2O + N4-acetylaminobutanal + NAD+ -> 4-acetamidobutanoate + 2 H+ + NADH  (cytosol)
   Genes: ALDH3A2 or ALDH2 or ALDH1B1 or ALDH9A1 or ALDH7A1

17. MAR06965, EC 2.5.1.46
   dehydrospermidine + H+ + NADH <-> NAD+ + spermidine  (cytosol)
   Genes: DHPS
   Evidence: PMID 9188485, 9188485, 9188485, 9188485

18. MAR08606, EC 1.4.3.22
   H2O + O2 + putrescine -> 4-aminobutanal + H+ + H2O2 + NH3  (cytosol)
   Genes: AOC1 or AOC2 Closed in the default model.

19. MAR08425, EC 3.5.1.14
   H2O + N-acetylornithine <-> acetate + ornithine  (cytosol)
   Genes: ABHD14A-ACY1 or ACY1

20. MAR03832, EC 3.5.3.6
   arginine + H2O -> citrulline + H+ + NH3  (cytosol) Closed in the default model.

21. MAR03956, EC 4.2.1.1
   CO2 + H2O -> H+ + HCO3-  (mitochondria)
   Genes: CA5B or CA5A

22. MAR04073, EC 4.1.1.50
   H+ + SAM -> CO2 + S-adenosylmethioninamine  (cytosol)
   Genes: AMD1
   Evidence: PMID 1764068

23. MAR04190, EC 1.14.13.39
   arginine + H+ + NADPH + O2 -> H2O + N-(omega)-hydroxyarginine + NADP+  (cytosol)
   Genes: NOS2 or NOS1 or NOS3
   Evidence: PMID 11125020, 7515853 Closed in the default model.

24. MAR03993, EC 1.14.13.39
   2 N-(omega)-hydroxyarginine + NADPH + 2 O2 -> 2 citrulline + H+ + 2 H2O + NADP+ + 2 NO  (cytosol)
   Genes: NOS2 or NOS1 or NOS3 Closed in the default model.

25. MAR04191, EC 4.1.1.19
   arginine + H+ -> agmatine + CO2  (mitochondria)
   Genes: AZIN2
   Evidence: PMID 10800966, 14738999 Closed in the default model.

26. MAR04424, EC 3.5.3.11
   agmatine + H2O -> putrescine + urea  (mitochondria)
   Genes: AGMAT
   Evidence: PMID 11804860, 14648699

27. MAR04422, EC 4.1.1.17
   H+ + ornithine -> CO2 + putrescine  (extracellular)
   Genes: ODC1
   Evidence: PMID 10623504, 15670771, 6853503, 8608396

28. MAR04423, EC 1.4.3.10, 1.4.3.6
   H2O + O2 + putrescine -> 4-aminobutanal + H+ + H2O2 + NH3  (extracellular)
   Genes: AOC1 or AOC3 or AOC2
   Evidence: PMID 12072962, 15795708, 17006978, 6403048

29. MAR04583, EC 2.1.1.2
   creatine + H+ + SAH <-> guanidinoacetate + SAM  (cytosol)
   Genes: GAMT
   Evidence: PMID 11165387, 12969151, 13192118, 15465786, 8547310

30. MAR06932, EC 1.4.3.6, 1.4.3.21, 1.4.3.22
   H2O + O2 + spermine -> H+ + H2O2 + NH3 + spermine monoaldehyde  (extracellular)
   Genes: AOC1 or AOC3 or AOC2
   Evidence: PMID 7040832, 10047787 Closed in the default model.

31. MAR06935, EC 1.4.3.6, 1.4.3.21, 1.4.3.22
   H2O + O2 + spermine monoaldehyde -> H+ + H2O2 + NH3 + spermine dialdehyde  (extracellular)
   Genes: AOC1 or AOC3 or AOC2
   Evidence: PMID 10047787, 7040832 Closed in the default model.

32. MAR06942, EC 1.4.3.6, 1.4.3.21, 1.4.3.22
   H2O + O2 + spermidine -> H+ + H2O2 + NH3 + spermidine monoaldehyde 1  (extracellular)
   Genes: AOC1 or AOC3 or AOC2
   Evidence: PMID 10047787, 7040832 Closed in the default model.

33. MAR06948, EC 1.4.3.6, 1.4.3.21, 1.4.3.22
   H2O + O2 + spermidine monoaldehyde 1 -> H+ + H2O2 + NH3 + spermidine dialdehyde  (extracellular)
   Genes: AOC1 or AOC3 or AOC2
   Evidence: PMID 7040832, 10047787 Closed in the default model.

34. MAR06945, EC 1.4.3.6, 1.4.3.21, 1.4.3.22
   H2O + O2 + spermidine -> H+ + H2O2 + NH3 + spermidine monoaldehyde 2  (extracellular)
   Genes: AOC1 or AOC3 or AOC2
   Evidence: PMID 7040832, 10047787 Closed in the default model.

35. MAR06951, EC 1.4.3.6, 1.4.3.21, 1.4.3.22
   H2O + O2 + spermidine monoaldehyde 2 -> H+ + H2O2 + NH3 + spermidine dialdehyde  (extracellular)
   Genes: AOC1 or AOC3 or AOC2
   Evidence: PMID 10047787, 7040832 Closed in the default model.

36. MAR06966, EC 2.5.1.46
   1,3-diaminopropane + 1-pyrroline <-> dehydrospermidine  (cytosol)
   Genes: DHPS
   Evidence: PMID 9188485, 9188485, 9188485, 9188485

37. MAR08426, EC 3.5.3.1
   arginine + H2O -> ornithine + urea  (mitochondria)
   Genes: ARG2 or ARG1 Closed in the default model.

38. MAR08427, EC 2.7.3.2
   ADP + creatine-phosphate + H+ -> ATP + creatine  (mitochondria)
   Genes: CKM or CKMT2 or CKB or CKMT1A or CKMT1B Closed in the default model.

39. MAR08431
   creatine-phosphate -> creatinine + Pi  (cytosol)

40. MAR08432, EC 1.5.8.3
   FAD + sarcosine + THF -> 5,10-methylene-THF + FADH2 + glycine  (mitochondria)
   Genes: SARDH

41. 2, 3-Diketo-5-Methylthio-1-Phosphopentane Degradation Reaction (MAR00251)
   2,3-diketo-5-methylthiopentyl-1-phosphate + H2O + O2 -> 4-methylthio-2-oxobutanoic acid + formate + 2 H+ + Pi  (cytosol)
   Evidence: PMID 2543672 Closed in the default model.

42. MAR08607
   4-methylthio-2-oxobutanoic acid + glutamine + 2 H+ -> glutamate + methionine  (cytosol)

43. L-Arginine, NADPH:Oxygen Oxidoreductase (Nitric-Oxide-Forming) (MAR02023), EC 1.14.13.39
   arginine + 2 NADPH + 2 O2 -> citrulline + 2 H2O + 2 NADP+ + NO  (cytosol)
   Genes: NOS2 or NOS1 or NOS3
   Evidence: PMID 11125020, 7515853

44. MAR03819, EC 1.5.1.12
   1-pyrroline-5-carboxylate + H+ + H2O -> L-glutamate 5-semialdehyde  (cytosol)
   Genes: ALDH4A1 Closed in the default model.

45. MAR03820, EC 1.5.1.12
   1-pyrroline-5-carboxylate + H+ + H2O -> L-glutamate 5-semialdehyde  (mitochondria)
   Genes: ALDH4A1
   Evidence: PMID 1286669, 2211729, 8621661 Closed in the default model.

46. MAR03833, EC 1.5.1.2
   1-pyrroline-5-carboxylate + 2 H+ + NADPH -> NADP+ + proline  (cytosol)
   Genes: PYCR3 or PYCR2 or PYCR1 or LEFTY1
   Evidence: PMID 12514185, 2722838, 3768405, 6250440 Closed in the default model.

47. MAR04776, EC 1.14.11.2
   AKG + O2 + proline -> CO2 + succinate + trans-4-hydroxy-L-proline  (cytosol)
   Genes: P4HA2 or P4HA1 or P4HA3 Closed in the default model.

48. MAR04778, EC 1.5.1.2
   NAD+ + trans-4-hydroxy-L-proline -> 2 H+ + L-1-pyrroline-3-hydroxy-5-carboxylate + NADH  (cytosol)
   Genes: PYCR3 or PYCR2 or PYCR1 or LEFTY1
   Evidence: PMID 12514185, 3768405, 6250440, 675382 Closed in the default model.

49. MAR04780, EC 1.5.1.2
   NADP+ + trans-4-hydroxy-L-proline -> 2 H+ + L-1-pyrroline-3-hydroxy-5-carboxylate + NADPH  (cytosol)
   Genes: PYCR3 or PYCR2 or PYCR1 or LEFTY1
   Evidence: PMID 12514185, 3768405, 6250440, 675382 Closed in the default model.

50. MAR08610, EC 1.5.99.8
   FAD + proline -> 1-pyrroline-5-carboxylate + FADH2 + H+  (cytosol)
   Genes: PRODH2 Closed in the default model.

51. MAR03835, EC 1.5.1.2
   1-pyrroline-5-carboxylate + 2 H+ + NADH -> NAD+ + proline  (cytosol)
   Genes: PYCR3 or PYCR2 or PYCR1 or LEFTY1
   Evidence: PMID 12376638, 12514185, 16730026, 3768405, 6250440, 9003320 Closed in the default model.

52. MAR03837, EC 1.5.1.2
   1-pyrroline-5-carboxylate + 2 H+ + NADH -> NAD+ + proline  (mitochondria)
   Genes: PYCR3 or PYCR2 or PYCR1 or LEFTY1 Closed in the default model.

53. MAR04777, EC 1.14.11.2
   AKG + O2 + proline -> CO2 + succinate + trans-4-hydroxy-L-proline  (mitochondria)
   Genes: P4HA2 or P4HA1 or P4HA3 Closed in the default model.

54. MAR04779, EC 1.5.1.2
   NAD+ + trans-4-hydroxy-L-proline -> 2 H+ + L-1-pyrroline-3-hydroxy-5-carboxylate + NADH  (mitochondria)
   Genes: PYCR3 or PYCR2 or PYCR1 or LEFTY1
   Evidence: PMID 12514185, 3768405, 6250440, 675382 Closed in the default model.

55. MAR04784, EC 1.5.1.12
   2 H2O + L-1-pyrroline-3-hydroxy-5-carboxylate + NAD+ -> H+ + L-erythro-4-hydroxyglutamate + NADH  (mitochondria)
   Genes: ALDH4A1
   Evidence: PMID 1286669, 15535970, 2211729

56. MAR04786, EC 2.6.1.1, 2.6.1.23
   AKG + L-erythro-4-hydroxyglutamate -> 4-hydroxy-2-oxoglutarate + glutamate  (mitochondria)
   Genes: GOT1 or GOT2

57. MAR04787, EC 4.1.3.16
   4-hydroxy-2-oxoglutarate -> glyoxalate + pyruvate  (mitochondria)
   Genes: HOGA1

58. MAR08097, EC 1.5.1.12
   2 H+ + L-erythro-4-hydroxyglutamate + NADH -> H2O + L-4-hydroxyglutamate semialdehyde + NAD+  (mitochondria)
   Genes: ALDH4A1 Closed in the default model.

59. MAR08098, EC 2.6.1.21
   L-erythro-4-hydroxyglutamate + OAA -> 4-hydroxy-2-oxoglutarate + aspartate  (mitochondria)
   Genes: GOT2

60. MAR04785, EC 1.5.1.12
   2 H2O + L-1-pyrroline-3-hydroxy-5-carboxylate + NADP+ -> H+ + L-erythro-4-hydroxyglutamate + NADPH  (mitochondria)
   Genes: ALDH4A1
   Evidence: PMID 1286669, 2211729 Closed in the default model.

61. MAR08096, EC 1.5.1.12
   H+ + H2O + L-1-pyrroline-3-hydroxy-5-carboxylate -> L-4-hydroxyglutamate semialdehyde  (mitochondria)
   Genes: ALDH4A1 Closed in the default model.

62. MAR04781, EC 1.5.1.2
   NADP+ + trans-4-hydroxy-L-proline -> 2 H+ + L-1-pyrroline-3-hydroxy-5-carboxylate + NADPH  (mitochondria)
   Genes: PYCR3 or PYCR2 or PYCR1 or LEFTY1
   Evidence: PMID 12514185, 3768405, 6250440, 675382

63. MAR08611, EC 1.5.99.8
   FAD + proline -> 1-pyrroline-5-carboxylate + FADH2 + H+  (mitochondria)
   Genes: PRODH or PRODH2 Closed in the default model.

64. MAR03838, EC 1.5.99.8
   1-pyrroline-5-carboxylate + H+ + ubiquinol -> proline + ubiquinone  (mitochondria)
   Genes: PRODH or PRODH2
   Evidence: PMID 18506409 Closed in the default model.

65. MAR08609, EC 1.5.1.2
   1-pyrroline-5-carboxylate + 2 H+ + NADPH -> NADP+ + proline  (mitochondria)
   Genes: PYCR3 or PYCR2 or PYCR1 or LEFTY1 Closed in the default model.

Genes: ALDH4A1, OAT, OTC, ARG2, ARG1, PYCR3, PYCR2, PYCR1, LEFTY1, PRODH, PRODH2, ALDH18A1, CA5B, CA5A, NOS2, NOS1, NOS3, AMD1, SRM, SMS, AZIN2, ODC1, AOC1, AOC3, AOC2, AGMAT, GAMT, P4HA2, P4HA1, P4HA3, GOT1, GOT2, HOGA1, MTAP, SAT1, SAT2, DHPS, NAGS, ABHD14A-ACY1, ACY1, CKM, CKMT2, CKB, CKMT1A, CKMT1B, SARDH, MAOB, MAOA, ALDH3A2, ALDH2, ALDH1B1, ALDH9A1, ALDH7A1